Chloroalkane and chloroalkene degradation in Leptospira interrogans serovar Copenhageni str. Fiocruz L1-130
Subsystem of 267671.5 (emmamglass/PATHGENN), a genome-scale metabolic model of Leptospira interrogans serovar Copenhageni str. Fiocruz L1-130. It holds 7 reactions and 13 genes.
The model file names no subsystems; reactions are grouped by the subsystem or pathway that their identifiers have in BiGG, VMH, KEGG or MetaCyc, so a group may be only a fragment of its pathway.
Identifiers like ceu:A7L45_06245 are KEGG genes, often of other species, which seem to stand in for this genome's matching genes.

1. Reduced Ferredoxin:Acetylene Oxidoreductase (Atp-Hydrolysing) (rxn06926_c), EC 1.18.6.1
   Ethyne + H2O + ATP + H+ + Reducedferredoxin ⇌ Ethylene + ADP + Phosphate + Oxidizedferredoxin  (cytosol)
   Genes: ceu:A7L45_06245 or ckl:CKL_3081 or metf:CFE53_03355

2. Chloroacetaldehyde:NAD+ oxidoreductase (rxn03598_c), EC 1.2.1.-, 1.2.1.3
   2-Chloroethanal + H2O + NAD ⇌ Chloroacetic acid + NADH + 2 H+  (cytosol)
   Genes: lic:LIC_12761 or sld:T261_0279

3. cis-1,3-Dichloropropene chlorohydrolase (rxn03669_c), EC 3.8.1.5
   cis-1,3-Dichloropropene + H2O ⇌ H+ + Cl- + cis-3-Chloro-2-propene-1-ol  (cytosol)
   Genes: rhoz:GXP67_10580

4. 1,2-Dichloroethane halidohydrolase (rxn03596_c), EC 3.8.1.5
   Dutch liquid + H2O ⇌ 2-Chloroethanol + H+ + Cl-  (cytosol)
   Genes: rhoz:GXP67_10580

5. trans-1,3-Dichloropropene chlorohydrolase (rxn03668_c), EC 3.8.1.5
   trans-1,3-Dichloropropene + H2O ⇌ trans-3-Chloro-2-propene-1-ol + H+ + Cl-  (cytosol)
   Genes: rhoz:GXP67_10580

6. cis-3-Chloro-2-propene-1-ol:NAD+ oxidoreductase (rxn14089_c), EC 1.1.1.1
   cis-3-Chloro-2-propene-1-ol + NAD ⇌ cis-3-Chloroallyl aldehyde + NADH + H+  (cytosol)
   Genes: tpe:Tpen_1516 or ipo:Ilyop_0062 or lil:LA_3354 or lic:LIC_11357 or lic:LIC_11586 or lil:LA_0325 or bxe:Bxe_C1266

7. rxn06890 (rxn06890_c), EC 1.2.1.3
   H2O + cis-3-Chloroallyl aldehyde → cis-3-Chloroacrylic acid + 3 H+  (cytosol)
   Genes: lic:LIC_12761 or sld:T261_0279

Genes: tpe:Tpen_1516, ipo:Ilyop_0062, lil:LA_3354, lic:LIC_11357, lic:LIC_11586, lil:LA_0325, bxe:Bxe_C1266, ceu:A7L45_06245, ckl:CKL_3081, metf:CFE53_03355, lic:LIC_12761, sld:T261_0279, rhoz:GXP67_10580